# Fructose and mannose metabolism - Thermococcus sp. AM4
KEGG pathway tha00051
Organism: Thermococcus sp. AM4 (Prokaryotes > Archaea > Methanobacteriota > Thermococcus)
Derived from the reference map by orthology, which does not show that the pathway is active here.
Class: Metabolism > Carbohydrate metabolism

GDP-Man biosynthesis, Fru-6P => GDP-Man (module M01000, complete in this genome)
(1) D-Fructose 6-phosphate <=> D-Mannose 6-phosphate. D-Mannose 6-phosphate <=> D-Fructose 6-phosphate (R00772, EC 5.3.1.8). Catalysed by mannose-1-phosphate guanylyltransferase / mannose-6-phosphate isomerase: TAM4_856.
(2) D-Mannose 6-phosphate <=> D-Mannose 1-phosphate (R01818, EC 5.4.2.8). Catalysed by phosphomannomutase / phosphoglucomutase: TAM4_546.
(3) D-Mannose 1-phosphate => GDP-mannose. GTP + D-Mannose 1-phosphate <=> Diphosphate + GDP-mannose (R00885, EC 2.7.7.13). Catalysed by mannose-1-phosphate guanylyltransferase: TAM4_2212; mannose-1-phosphate guanylyltransferase / mannose-6-phosphate isomerase: TAM4_856.

Further reactions
- D-Fructose 1,6-bisphosphate => D-Fructose 6-phosphate. D-Fructose 1,6-bisphosphate + H2O <=> D-Fructose 6-phosphate + Orthophosphate (R00762, EC 3.1.3.11). Catalysed by fructose 1,6-bisphosphate aldolase/phosphatase: TAM4_1210.
- D-Fructose 1,6-bisphosphate <=> D-Glyceraldehyde 3-phosphate. D-Fructose 1,6-bisphosphate <=> Glycerone phosphate + D-Glyceraldehyde 3-phosphate (R01068, EC 4.1.2.13). Catalysed by fructose 1,6-bisphosphate aldolase/phosphatase: TAM4_1210; fructose-bisphosphate aldolase, class I: TAM4_1624.
- D-Glyceraldehyde 3-phosphate <=> Glycerone phosphate (R01015, EC 5.3.1.1). Catalysed by triosephosphate isomerase (TIM): TAM4_1330.
- D-Fructose 1-phosphate <=> Glycerone phosphate + D-Glyceraldehyde (R02568, EC 4.1.2.13). Catalysed by fructose 1,6-bisphosphate aldolase/phosphatase: TAM4_1210; fructose-bisphosphate aldolase, class I: TAM4_1624.
- GDP-mannose => 2-(alpha-D-Mannosyl)-3-phosphoglycerate. GDP-mannose + 3-Phospho-D-glycerate <=> GDP + 2-(alpha-D-Mannosyl)-3-phosphoglycerate (R05768, EC 2.4.1.217). Catalysed by mannosyl-3-phosphoglycerate synthase: TAM4_785.
- 2-(alpha-D-Mannosyl)-3-phosphoglycerate => 2-O-(alpha-D-Mannosyl)-D-glycerate. 2-(alpha-D-Mannosyl)-3-phosphoglycerate + H2O <=> 2-O-(alpha-D-Mannosyl)-D-glycerate + Orthophosphate (R05790, EC 3.1.3.70). Catalysed by mannosyl-3-phosphoglycerate phosphatase: TAM4_517.
- L-Fuculose 1-phosphate => (S)-Lactaldehyde + Glycerone phosphate. L-Fuculose 1-phosphate <=> Glycerone phosphate + (S)-Lactaldehyde (R02262, EC 4.1.2.17). Catalysed by L-fuculose-phosphate aldolase: TAM4_1329.

Modules complete in this genome
- GDP-Man biosynthesis, Fru-6P => GDP-Man (M01000)
